AGORA2 Escherichia coli 2 4168: Beta-alanine metabolism
Organism: Escherichia coli 2 4168
8 reactions and 17 genes.

1. Aminobutyraldehyde Dehydrogenase (ABUTD), EC 1.2.1.-, 1.2.1.19, 1.2.1.3
   4-Aminobutanal + H2O + NAD+ => 4-Aminobutanoate + 2 H+ + NADH  (cytosol)
   Genes: (WP_000183980.1 or WP_000153502.1 or WP_000138632.1 or WP_071532111.1) or EC24168_RS00065 or (WP_000799956.1 or EC24168_RS10380) or EC24168_RS00200

2. 4-Aminobutyraldehyde:nad[c]+ oxidoreductase (ABUTR), EC 1.2.1.3
   4-Aminobutanal + H2O + NADP+ <=> 4-Aminobutanoate + 2 H+ + NADPH  (cytosol)
   Genes: WP_071532111.1 or WP_000138632.1 or WP_000153502.1 or WP_000183980.1

3. Aspartate 1-Decarboxylase (ASP1DC), EC 4.1.1.11, 4.1.1.15
   L-aspartate + H+ => beta-alanine + CO2  (cytosol)
   Genes: 869690.4.3513.peg

4. beta-Alanyl-N(pai)-methyl-L-histidine hydrolase (BAMHH)
   Anserine + H2O <=> 3-Methylhistidine + beta-alanine  (cytosol)
   Genes: WP_000444561.1

5. N-(D-1-carboxyethyl)-beta-alanine:NAD+ oxidoreductase(beta-alanine-forming) (CEBALAOR)
   beta-Alanopine + H2O + NAD+ <=> beta-alanine + H+ + NADH + Pyruvate  (cytosol)
   Genes: EC24168_RS05660 or WP_000624375.1

6. N-Acetyl-beta-alanine amidohydrolase (NABALAAH)
   H2O + N-Acetyl-beta-alanine <=> Acetate + beta-alanine  (cytosol)
   Genes: WP_001326623.1 or WP_000271153.1 or EC24168_RS04025

7. beta-Alanyl-CoA cmmonia-lyase (BACOAAL)
   beta-Alanyl-CoA <=> H+ + Ammonium + acryloyl-CoA(4-)  (cytosol)
   Genes: EC24168_RS19825 or WP_001230087.1

8. Beta-Aminopropion Aldehyde:NAD+ Oxidoreductase (BAMPPALDOX)
   beta-Aminopropion aldehyde + H2O + NAD+ => beta-alanine + 2 H+ + NADH  (cytosol)
   Genes: (WP_071532111.1 or WP_000138632.1 or WP_000153502.1 or WP_000183980.1) or EC24168_RS00200

Genes: WP_000183980.1, WP_000153502.1, WP_000138632.1, WP_071532111.1, EC24168_RS00065, WP_000799956.1, EC24168_RS10380, EC24168_RS00200, 869690.4.3513.peg, EC24168_RS19825, WP_001230087.1, WP_000444561.1, EC24168_RS05660, WP_000624375.1, WP_001326623.1, WP_000271153.1, EC24168_RS04025